Anaerococcus_3 (cgj-tang/MAMBO_MCMC_run): Peptidoglycan biosynthesis
Organism: an organism or community that the file does not name
5 reactions and 3 genes.
The model file names no subsystems; reactions are grouped by the subsystem or pathway that their identifiers have in BiGG, VMH, KEGG or MetaCyc, so a group may be only a fragment of its pathway.

reaction | equation | compartment | EC | gene rule | PMID
rxn03901_c0: Undecaprenyl-diphosphate phosphohydrolase | H2O + Bactoprenyl diphosphate → Phosphate + H+ + Undecaprenylphosphate | cytosol_0 | 3.6.1.27 | kb|g.1980.peg.2045 | -
rxn03904_c0: UDPMurAc(oyl-L-Ala-D-gamma-Glu-L-Lys-D-Ala-D-Ala):undecaprenyl- | Undecaprenylphosphate + UDP-N-acetylmuramoyl-L-alanyl-D-glutamyl-6-carboxy-L-lysyl-D-alanyl- D-alanine ⇌ UMP + Undecaprenyl-diphospho-N-acetylmuramoyl-L-alanyl-D-glutamyl-meso-2-6-diaminopimeloyl-D-alanyl-D-alanine | cytosol_0 | 2.7.8.13 | kb|g.1980.peg.36 | -
rxn03903_c0: UDPMurAc(oyl-L-Ala-D-gamma-Glu-L-Lys-D-Ala-D-Ala):undecaprenyl- | Undecaprenylphosphate + UDPMurAc(oyl-L-Ala-D-gamma-Glu-L-Lys-D-Ala-D-Ala) ⇌ UMP + MurAc(oyl-L-Ala-D-gamma-Glu-L-Lys-D-Ala-D-Ala)-diphospho- undecaprenol | cytosol_0 | 2.7.8.13 | kb|g.1980.peg.36 | -
rxn03933_c0: UDP-N-acetylglucosamine-N-acetylmuramyl-(pentapeptide)pyrophosphoryl-undecaprenol N-acetylglucosamine transferase | UDP-N-acetylglucosamine + MurAc(oyl-L-Ala-D-gamma-Glu-L-Lys-D-Ala-D-Ala)-diphospho- undecaprenol ⇌ UDP + Undecaprenyl-diphospho-N-acetylmuramoyl-(N-acetylglucosamine)-L-alanyl-gamma-D-glutamyl-L-lysyl-D-alanyl-D-alanine | cytosol_0 | 2.4.1.227 | kb|g.1980.peg.366 | -
rxn03408_c0: UDP-N-acetylglucosamine-N-acetylmuramyl-(pentapeptide)pyrophosphoryl-undecaprenol N-acetylglucosamine transferase | UDP-N-acetylglucosamine + Undecaprenyl-diphospho-N-acetylmuramoyl-L-alanyl-D-glutamyl-meso-2-6-diaminopimeloyl-D-alanyl-D-alanine ⇌ UDP + Undecaprenyl-diphospho-N-acetylmuramoyl--N-acetylglucosamine-L-ala-D-glu-meso-2-6-diaminopimeloyl-D-ala-D-ala | cytosol_0 | 2.4.1.227 | kb|g.1980.peg.366 | -

Genes: kb|g.1980.peg.2045, kb|g.1980.peg.366, kb|g.1980.peg.36